Valine, leucine, and isoleucine metabolism in Escherichia coli P0299917 9
Subsystem of AGORA2 Escherichia coli P0299917 9, a genome-scale metabolic model of Escherichia coli P0299917 9, version 2.01. It holds 29 reactions and 29 genes.

1. acyl-CoA dehydrogenase (Isobutiryl-CoA), EC 1.3.8.1
   2 isobutyryl-CoA(4-) + O2 => 2 2-Methylprop-2-enoyl-CoA + 2 H2O  (cytosol)
   Genes: ECP02999179_RS03800

2. dihydroxy-acid dehydratase (2,3-dihydroxy-3-methylbutanoate), EC 4.2.1.9
   (R)-2,3-Dihydroxy-3-methylbutanoate => 3-methyl-2-oxobutanoate + H2O  (cytosol)
   Genes: 1116055.3.4687.peg

3. 3-methyl-2-oxobutanoate synthase, EC 2.3.3.13, 4.1.3.12
   3-Carboxy-3-hydroxy-4-methylpentanoate + CoA + H+ <=> 3-methyl-2-oxobutanoate + Acetyl-CoA + H2O  (cytosol)
   Genes: 1116055.3.547.peg

4. Valine Transaminase, EC 2.6.1.42, 2.6.1.6
   2-Oxoglutarate + L-valine <=> 3-methyl-2-oxobutanoate + L-glutamate  (cytosol)
   Genes: 1116055.3.4686_18.peg

5. Valine-pyruvate aminotransferase, reversible, EC 2.6.1.66
   Pyruvate + L-valine <=> 3-methyl-2-oxobutanoate + L-alanine  (cytosol)
   Genes: 1116055.3.4477.peg

6. Isoleucine Transaminase, EC 2.6.1.42
   2-Oxoglutarate + L-isoleucine <=> 3-methyl-2-oxopentanoate + L-glutamate  (cytosol)
   Genes: 1116055.3.4686_18.peg

7. 2-oxoisovalerate dehydrogenase (acylating; 3-methyl-2-oxopentanoate), EC 1.2.1.25
   3-methyl-2-oxopentanoate + CoA + NAD+ => 2-methylbutanoyl-CoA(4-) + CO2 + NADH  (cytosol)

8. (S)-2-methylbutanoyl-CoA:oxygen 2,3-oxidoreductase, EC 1.3.8.1
   2 2-methylbutanoyl-CoA(4-) + O2 => 2 2-methylcrotonoyl-CoA(4-) + 2 H2O  (cytosol)
   Genes: ECP02999179_RS03800

9. Leucine Transaminase, EC 2.6.1.42, 2.6.1.6, 2.6.1.67
   2-Oxoglutarate + L-leucine <=> 4-methyl-2-oxopentanoate + L-glutamate  (cytosol)
   Genes: 1116055.3.4686_18.peg

10. 2-oxoisovalerate dehydrogenase (acylating; 4-methyl-2-oxopentaoate), EC 1.2.1.25
   4-methyl-2-oxopentanoate + CoA + NAD+ <=> CO2 + Isovaleryl-CoA + NADH  (cytosol)

11. 3 hydroxyisobutyrate dehydrogenase, EC 1.1.1.31
   3-hydroxy-2-methylpropanoate + NAD+ => 2-methyl-3-oxopropanoate + H+ + NADH  (cytosol)
   Genes: ECP02999179_RS16040 or ECP02999179_RS24355

12. (2R,3S)-3-methylmalate:NAD+ oxidoreductase
   D-erythro-3-Methylmalate + NAD+ => 2-Oxobutanoate + CO2 + NADH  (cytosol)
   Genes: 1116055.3.546.peg

13. (S)-2-Aceto-2-hydroxybutanoate pyruvate-lyase (carboxylating), EC 2.2.1.6
   2-Oxobutanoate + Hydroxy ethyl Thiamin diphosphate <=> (S)-2-Aceto-2-hydroxybutanoate + Thiamine diphosphate  (cytosol)
   Genes: 1116055.3.4589_7.peg or 1116055.3.4590_6.peg or 1116055.3.4684_6.peg or 1116055.3.4685_7.peg or 1116055.3.552_6.peg or 1116055.3.553_7.peg

14. (S)-2-Aceto-2-hydroxybutanoate isomerase, EC 1.1.1.86, 5.4.99.3
   (S)-2-Aceto-2-hydroxybutanoate <=> (R)-3-Hydroxy-3-methyl-2-oxopentanoate  (cytosol)
   Genes: ECP02999179_RS23775

15. (R)-2,3-Dihydroxy-3-methylpentanoate:NADP+ oxidoreductase, EC 1.1.1.86
   (R)-2,3-Dihydroxy-3-methylpentanoate + NADP+ <=> (R)-3-Hydroxy-3-methyl-2-oxopentanoate + H+ + NADPH  (cytosol)
   Genes: ECP02999179_RS23775

16. ketol-acid reductoisomerase (2-Acetolactate), EC 1.1.1.86
   (S)-2-Aceto-2-hydroxybutanoate + H+ + NADPH <=> (R)-2,3-Dihydroxy-3-methylpentanoate + NADP+  (cytosol)
   Genes: 1116055.3.4692.peg

17. Dihydroxy-acid dehydratase (2,3-dihydroxy-3-methylpentanoate), EC 4.2.1.9
   (R)-2,3-Dihydroxy-3-methylpentanoate => 3-methyl-2-oxopentanoate + H2O  (cytosol)
   Genes: 1116055.3.4687.peg

18. pyruvatethiamin diphosphate acetaldehydetransferase, EC 2.2.1.6
   H+ + Pyruvate + Thiamine diphosphate => CO2 + Hydroxy ethyl Thiamin diphosphate  (cytosol)
   Genes: ((ECP02999179_RS23220 or ECP02999179_RS02915 or ECP02999179_RS26985 or ECP02999179_RS23740) and (ECP02999179_RS23735 or ECP02999179_RS23225 or ECP02999179_RS02910)) or ECP02999179_RS03095

19. 2-Acetolactate pyruvate-lyase (carboxylating), EC 2.2.1.6
   (S)-2-Acetolactate + Thiamine diphosphate <=> Hydroxy ethyl Thiamin diphosphate + Pyruvate  (cytosol)
   Genes: 1116055.3.4589_7.peg or 1116055.3.4590_6.peg or 1116055.3.4684_6.peg or 1116055.3.4685_7.peg or 1116055.3.552_6.peg or 1116055.3.553_7.peg

20. Lipoamide synthase, EC 1.2.4.1
   S-Acetyldihydrolipoamide + Thiamine diphosphate => Hydroxy ethyl Thiamin diphosphate + lipoamide  (cytosol)
   Genes: ECP02999179_RS03095

21. 3-isopropylmalate dehydrogenase (EC 1.1.1.85)
   3-Carboxy-2-hydroxy-4-methylpentanoate + NAD+ <=> 3-Carboxy-4-methyl-2-oxopentanoate + H+ + NADH  (cytosol)
   Genes: 1116055.3.546.peg

22. 2-Oxo-4-methyl-3-carboxypentanoate decarboxylation, EC 1.1.1.85
   3-Carboxy-4-methyl-2-oxopentanoate + H+ => 4-methyl-2-oxopentanoate + CO2  (cytosol)

23. 3-isopropylmalate dehydratase, EC 4.2.1.33
   3-Carboxy-2-hydroxy-4-methylpentanoate <=> 2-Isopropylmaleate + H2O  (cytosol)
   Genes: 1116055.3.544_16.peg or 1116055.3.545_15.peg

24. 2-isopropylmalate hydratase, EC 4.2.1.33
   2-Isopropylmaleate + H2O <=> 3-Carboxy-3-hydroxy-4-methylpentanoate  (cytosol)
   Genes: 1116055.3.544_16.peg or 1116055.3.545_15.peg

25. ketol-acid reductoisomerase (2,3-dihydroxy-3-methylbutanoate), EC 1.1.1.86
   (R)-2,3-Dihydroxy-3-methylbutanoate + NADP+ <=> (S)-2-Acetolactate + H+ + NADPH  (cytosol)
   Genes: 1116055.3.4692.peg

26. (S)-2-Acetolactate isomerase, EC 5.4.99.3, 1.1.1.86
   (S)-2-Acetolactate <=> 2-Oxo-3-hydroxyisovalerate  (cytosol)
   Genes: 1116055.3.4692.peg

27. ketol-acid reductoisomerase (2,3-dihydroxy-3-methylbutanoate), EC 1.1.1.86
   (R)-2,3-Dihydroxy-3-methylbutanoate + NADP+ <=> 2-Oxo-3-hydroxyisovalerate + H+ + NADPH  (cytosol)
   Genes: 1116055.3.4692.peg

28. 2-Methylacetyl-CoA thiolase, EC 2.3.1.16
   2-methylacetoacetyl-CoA(4-) + CoA => Acetyl-CoA + Propanoyl-CoA  (cytosol)
   Genes: ECP02999179_RS24350 or ECP02999179_RS16045

29. Methylmalonyl Coenzyme A Decarboxylase, EC 4.1.1.9
   H+ + (S)-methylmalonyl-CoA(5-) => CO2 + Propanoyl-CoA  (cytosol)
   Genes: ECP02999179_RS19020